One subsystem of AGORA2 Streptococcus agalactiae CJB111, a genome-scale metabolic model of Streptococcus agalactiae CJB111, version 2.01: 6 reactions and 6 genes.

1. 5-Hydroxy-L-Tryptophan Decarboxy-Lyase, EC 4.1.1.28
   5-hydroxy-L-tryptophan + proton -> Carbon dioxide + Serotonin  (cytosol)
   Genes: WP_000019267.1 or SAM_RS11620
   MetaNetX MNXR95078

2. 5-Hydroxykynurenamine Decarboxy-Lyase, EC 4.1.1.28
   5-hydroxykynurenine + proton -> 5-Hydroxykynurenamine + Carbon dioxide  (cytosol)
   Genes: SAM_RS11620 or WP_000019267.1
   MetaNetX MNXR279

3. Acetyl Coenzyme A C-Acetyltransferase, EC 2.3.1.9
   2 Acetyl-CoA <-> Acetoacetyl-CoA + Coenzyme A  (cytosol)
   Genes: SAM_RS08675 or (SAM_RS08675 or WP_000796105.1)
   Rhea 21039; KEGG R00238; MetaNetX MNXR95194

4. 5-(2-Formylethyl)-4,6-dihydroxypicolinate: NADP+ Oxidoreductase
   5-(beta-Formylethyl)-4,6-dihydroxypicolinate + Water + Nicotinamide adenine dinucleotide phosphate <-> 5-(beta-Carboxyethyl)-4,6-dihydroxypicolinate + 2 proton + Nicotinamide adenine dinucleotide phosphate - reduced  (cytosol)
   Genes: SAM_RS12685 or WP_000542448.1

5. 5-(2-Formylethyl)-4,6-dihydroxypicolinate: NAD+ Oxidoreductase
   5-(beta-Formylethyl)-4,6-dihydroxypicolinate + Water + Nicotinamide adenine dinucleotide <-> 5-(beta-Carboxyethyl)-4,6-dihydroxypicolinate + 2 proton + Nicotinamide adenine dinucleotide - reduced  (cytosol)
   Genes: WP_000542448.1 or SAM_RS12685

6. L-Tryptophan Decarboxy-Lyase, EC 4.1.1.28
   proton + L-tryptophan -> Carbon dioxide + Tryptamine  (cytosol)
   Genes: WP_000019267.1 or SAM_RS11620
   Rhea 30342; KEGG R00685; MetaNetX MNXR101250

Subsystem: Tryptophan metabolism